Model Exported from COBRA Toolbox (emilpaulitz/PCM): terpenoid backbone biosynthesis
Organism: Arabidopsis thaliana
20 reactions and 42 genes.

- Nicotinamide adenine dinucleotide phosphate + 2-C-Methyl-D-erythritol_4-phosphate ⇌ Nicotinamide adenine dinucleotide phosphate - reduced + H+, proton + 1-Deoxy-D-xylulose_5-phosphate in the chloroplast. 1-deoxy-D-xylulose-5-phosphate_isomeroreductase (EC 1.1.1.267), no gene assigned. Rhea 13717, 13718; KEGG R05688; MetaNetX MNXR153413.
- 3 Nicotinamide adenine dinucleotide phosphate - reduced + 3 H+, proton + Geranylgeranyl_diphosphate → 3 Nicotinamide adenine dinucleotide phosphate + [PR010401] Phytyl_diphosphate in the chloroplast. geranylgeranyl reductase (EC 1.3.1.83), encoded by lcl_JAFBII010000019.1_prot_KAH7652546.1_363. KEGG R02063; MetaNetX MNXR145003.
- 2 H+, proton + 2 Reduced ferredoxin + [PR0101] 1-Hydroxy-2-methyl-2-butenyl_4-diphosphate → H2O, water + [PR0101] Isopentenyl_diphosphate + 2 Oxidized ferredoxin in the chloroplast. isopentenyl-diphosphate:ferredoxin oxidoreductase (EC 1.17.7.4), encoded by IHE45_13G002200. KEGG R05884; MetaNetX MNXR109914.
- [PR0101] Isopentenyl_diphosphate ⇌ Dimethylallyl_diphosphate in the chloroplast. isopentenyl-diphosphate Delta3-Delta2-isomerase (EC 5.3.3.2), encoded by IHE45_10G035500 or lcl_JAFBII010000010.1_prot_KAH7670562.1_505 or lcl_JAFBII010000010.1_prot_KAH7670563.1_504. Rhea 23284, 23285; KEGG R01123; MetaNetX MNXR100796.
- [PR0101] Isopentenyl_diphosphate + Dimethylallyl_diphosphate → Diphosphate, Pyrophosphate + Geranyl_diphosphate in the chloroplast. dimethylallyltranstransferase_d0 (EC 2.5.1.1), no gene assigned. Rhea 22408, 22409; KEGG R01658; MetaNetX MNXR97512.
- Cytidine triphosphate + H+, proton + 2-C-Methyl-D-erythritol_4-phosphate ⇌ Diphosphate, Pyrophosphate + 4-Cytidine_5-diphospho-2-C-methyl-D-erythritol in the chloroplast. 2-C-methyl-D-erythritol 4-phosphate cytidylyltransferase (EC 2.7.7.60), encoded by IHE45_14G081600. Rhea 13429, 13430; KEGG R05633; MetaNetX MNXR153215.
- [PR0101] Isopentenyl_diphosphate + [PR010301] trans_trans-Farnesyl_diphosphate ⇌ Diphosphate, Pyrophosphate + Geranylgeranyl_diphosphate in the chloroplast. geranylgeranyl pyrophosphate synthetase d0 (EC 2.5.1.29), encoded by SPS2 or SPS1 or AT2G18620 or AT3G14510 or AT3G14530 or GGPS3 or AT3G29430 or AT3G32040 or GGPS1 or (GGR and GGPS1). Rhea 17653, 17654; KEGG R02061; MetaNetX MNXR198305.
- 3 H+, proton + [PR0101] Isopentenyl_diphosphate + Geranylgeranyl_diphosphate → Diphosphate, Pyrophosphate + all-trans-Pentaprenyl diphosphate in the chloroplast. geranylgeranyl-diphosphate:isopentenyl-diphosphate transtransferase (EC 2.5.1.81), encoded by A0A0U3BRC5. Rhea 25694, 25695; KEGG R07475; MetaNetX MNXR145011. Imported from aragem model, gpr from Uniprot
- 3 H+, proton + 2 [PR0101] Isopentenyl_diphosphate + Geranylgeranyl_diphosphate → 2 Diphosphate, Pyrophosphate + all-trans-Hexaprenyl diphosphate in the chloroplast. geranylgeranyl-diphosphate:isopentenyl-diphosphate transferase (adding 2 isopentenyl units) (EC 2.5.1.82), encoded by GRMZM2G112728_T05.CDS or GRMZM2G163809_T05.CDS or GRMZM2G112728_T03.CDS or GRMZM2G115077_T01.CDS or GRMZM2G112728_T01.CDS or GRMZM2G163809_T03.CDS or GRMZM2G163809_T06.CDS or GRMZM2G112728_T06.CDS or GRMZM2G112728_T04.CDS or GRMZM2G163809_T04.CDS or GRMZM2G112728_T02.CDS or GRMZM2G163809_T01.CDS or GRMZM2G163809_T02.CDS. Rhea 27555, 27556; KEGG R09246; MetaNetX MNXR112683. Evidence and GPR from Uniprot or BRENDA
- Adenosine 5-triphosphate + 4-Cytidine_5-diphospho-2-C-methyl-D-erythritol → Adenosine 5-diphosphate + H+, proton + 2-Phospho-4-cytidine_5-diphospho-2-C-methyl-D-erythritol in the chloroplast. CDP-ME_kinase (EC 2.7.1.148), encoded by IHE45_07G067200. Rhea 18437, 18438; KEGG R05634; MetaNetX MNXR153163.
- 2 H+, proton + 2 Reduced ferredoxin + [PR0101] 1-Hydroxy-2-methyl-2-butenyl_4-diphosphate → H2O, water + 2 Oxidized ferredoxin + Dimethylallyl_diphosphate in the chloroplast. dimethylallyl diphosphate:ferredoxin oxidoreductase (EC 1.17.7.4), encoded by IHE45_13G002200. KEGG R08210; MetaNetX MNXR111778.
- Dimethylallyl_diphosphate → Diphosphate, Pyrophosphate + Isoprene in the chloroplast. dimethylallyl-diphosphate diphosphate-lyase (isoprene-forming) (EC 4.2.3.27), encoded by Q50L36. Rhea 13369, 13370; KEGG R08199; MetaNetX MNXR111770. Evidence and GPR from Uniprot or BRENDA
- Pyruvate + H+, proton + Glyceraldehyde 3-phosphate → CO2, carbon dioxide + 1-Deoxy-D-xylulose_5-phosphate in the chloroplast. 1-deoxy-D-xylulose-5-phosphate_synthase (EC 2.2.1.7), encoded by IHE45_07G042900 or IHE45_08G137000 or IHE45_15G097100 or lcl_JAFBII010000007.1_prot_KAH7676826.1_618 or lcl_JAFBII010000007.1_prot_KAH7676827.1_617. Rhea 12605, 12606; KEGG R05636; MetaNetX MNXR153417.
- H+, proton + 2 Reduced ferredoxin + 2-C-Methyl-D-erythritol 2 4-cyclodiphosphate → H2O, water + 2 Oxidized ferredoxin + [PR0101] 1-Hydroxy-2-methyl-2-butenyl_4-diphosphate in the chloroplast. (E)-4-hydroxy-3-methylbut-2-enyl-diphosphate synthase (EC 1.17.7.1), encoded by lcl_JAFBII010000001.1_prot_KAH7691470.1_19. KEGG R08689; MetaNetX MNXR196167.
- 3 H+, proton + 7 [PR0101] Isopentenyl_diphosphate + Geranyl_diphosphate → 7 Diphosphate, Pyrophosphate + all-trans-Nonaprenyl diphosphate in the chloroplast. geranyl-diphosphate:isopentenyl-diphosphate transtransferase (adding 7 isopentenyl units) (EC 2.5.1.84), encoded by Os05g0582300 or Os12g0271700. Rhea 27563, 27564; KEGG R09250; MetaNetX MNXR112685. Imported from aragem model, gpr from Uniprot
- 3 H+, proton + 3 [PR0101] Isopentenyl_diphosphate + [PR010301] trans_trans-Farnesyl_diphosphate → 3 Diphosphate, Pyrophosphate + all-trans-Hexaprenyl diphosphate in the chloroplast. (2E,6E)-farnesyl-diphosphate:isopentenyl-diphosphate farnesyltranstransferase (adding 3 isopentenyl units) (EC 2.5.1.83), encoded by GRMZM2G112728_T05.CDS or GRMZM2G163809_T05.CDS or GRMZM2G112728_T03.CDS or GRMZM2G115077_T01.CDS or GRMZM2G112728_T01.CDS or GRMZM2G163809_T03.CDS or GRMZM2G163809_T06.CDS or GRMZM2G112728_T06.CDS or GRMZM2G112728_T04.CDS or GRMZM2G163809_T04.CDS or GRMZM2G112728_T02.CDS or GRMZM2G163809_T01.CDS or GRMZM2G163809_T02.CDS. Rhea 27559, 27560; KEGG R09245; MetaNetX MNXR112682. Evidence and GPR from Uniprot or BRENDA
- 3 H+, proton + 4 [PR0101] Isopentenyl_diphosphate + [PR010301] trans_trans-Farnesyl_diphosphate → 4 Diphosphate, Pyrophosphate + all-trans-Heptaprenyl diphosphate in the chloroplast. (2E,6E)-farnesyl-diphosphate:isopentenyl-diphosphate farnesyltranstransferase (adding 4 isopentenyl units) (EC 2.5.1.30), encoded by GRMZM2G112728_T05.CDS or GRMZM2G163809_T05.CDS or GRMZM2G112728_T03.CDS or GRMZM2G115077_T01.CDS or GRMZM2G112728_T01.CDS or GRMZM2G163809_T03.CDS or GRMZM2G163809_T06.CDS or GRMZM2G112728_T06.CDS or GRMZM2G112728_T04.CDS or GRMZM2G163809_T04.CDS or GRMZM2G112728_T02.CDS or GRMZM2G163809_T01.CDS or GRMZM2G163809_T02.CDS. Rhea 27794, 27795; KEGG R09247; MetaNetX MNXR198028. Evidence and GPR from Uniprot or BRENDA
- 3 H+, proton + 5 [PR0101] Isopentenyl_diphosphate + [PR010301] trans_trans-Farnesyl_diphosphate → 5 Diphosphate, Pyrophosphate + all-trans-Octaprenyl diphosphate in the chloroplast. (2E,6E)-farnesyl-diphosphate:isopentenyl-diphosphate farnesyltranstransferase (adding 5 isopentenyl units) (EC 2.5.1.90), encoded by GRMZM2G112728_T05.CDS or GRMZM2G163809_T05.CDS or GRMZM2G112728_T03.CDS or GRMZM2G115077_T01.CDS or GRMZM2G112728_T01.CDS or GRMZM2G163809_T03.CDS or GRMZM2G163809_T06.CDS or GRMZM2G112728_T06.CDS or GRMZM2G112728_T04.CDS or GRMZM2G163809_T04.CDS or GRMZM2G112728_T02.CDS or GRMZM2G163809_T01.CDS or GRMZM2G163809_T02.CDS. Rhea 27798, 27799; KEGG R09248; MetaNetX MNXR198496. Evidence and GPR from Uniprot or BRENDA
- 2-Phospho-4-cytidine_5-diphospho-2-C-methyl-D-erythritol → Cytidine 5-monophosphate + 2-C-Methyl-D-erythritol 2 4-cyclodiphosphate in the chloroplast. 2-Phospho-4-(cytidine 5'-diphospho)-2-C-methyl-D-erythritol CMP-lyase (cyclizing) (EC 4.6.1.12), encoded by IHE45_01G062300 or lcl_JAFBII010000001.1_prot_KAH7692362.1_911. Rhea 23864, 23865; KEGG R05637; MetaNetX MNXR188381.
- [PR0101] Isopentenyl_diphosphate + Geranyl_diphosphate → Diphosphate, Pyrophosphate + [PR010301] trans_trans-Farnesyl_diphosphate in the chloroplast. (2E,6E)-farnesyl diphosphate synthase (EC 2.5.1.10), no gene assigned. Rhea 19361, 19362; KEGG R02003; MetaNetX MNXR198625.